Lactobacillus reuteri strain 107j (Tjmoutinho/Lactobacillus), a genome-scale metabolic model of Limosilactobacillus reuteri: subsystems with one or two reactions
The model file names no subsystems; reactions are grouped by the subsystem or pathway that their identifiers have in BiGG, VMH, KEGG or MetaCyc, so a group may be only a fragment of its pathway.

1. beta-D-Galactosyl-1,4-beta-D-glucosylceramide galactohydrolase, EC 3.2.1.23
   H2O + LacCer <=> Galactose + Glucocerebroside  (cytosol)
   Genes: 1598_._332_._peg_._2063
2. beta-D-Galactosyl-1,4-beta-D-glucosylceramide galactohydrolase, EC 3.2.1.23
   H2O + LacCer <=> beta D-Galactose + Glucocerebroside  (cytosol)
   Genes: 1598_._332_._peg_._2063
Subsystem: Sphingolipid metabolism

1. Isochorismate pyruvate-hydrolase, EC 3.3.2.1
   H2O + Isochorismate => Pyruvate + 2,3-Dihydroxy-2,3-dihydrobenzoate  (cytosol)
   Genes: 1598_._332_._peg_._1574
Subsystem: Biosynthesis of siderophore group nonribosomal peptides

1. (S)-3-Hydroxybutanoyl-CoA:NADP+ oxidoreductase, EC 1.1.1.157
   NADP + (S)-3-Hydroxybutyryl-CoA <=> NADPH + H+ + Acetoacetyl-CoA  (cytosol)
   Genes: 1598_._332_._peg_._940 or 1598_._332_._peg_._940
2. 4-Carboxymuconolactone carboxy-lyase, EC 4.1.1.44
   H+ + 4-Carboxymuconolactone => CO2 + 3-oxoadipate-enol-lactone  (cytosol)
   Genes: 1598_._332_._peg_._507
Subsystem: Benzoate degradation

1. trans-2-Methyl-5-isopropylhexa-2,5-dienal dehydrogenase, EC 1.2.1.-
   H2O + NAD + trans-2-Methyl-5-isopropylhexa-2,5-dienal <=> NADH + 2 H+ + trans-2-Methyl-5-isopropylhexa-2,5-dienoic acid  (cytosol)
   Genes: 1598_._332_._peg_._1307
2. cis-2-Methyl-5-isopropylhexa-2,5-dienal dehydrogenase, EC 1.2.1.-
   H2O + NAD + cis-2-Methyl-5-isopropylhexa-2,5-dienal <=> NADH + 2 H+ + cis-2-Methyl-5-isopropylhexa-2,5-dienoic acid  (cytosol)
   Genes: 1598_._332_._peg_._1307
Subsystem: Limonene and pinene degradation

1. S-ribosylhomocysteine lyase, EC 4.4.1.21
   S-Ribosylhomocysteine => Homocysteine + 4-5-dihydroxy-2-3-pentanedione  (cytosol)
   Genes: 1598_._332_._peg_._1968
Subsystem: S-adenosyl-L-methionine cycle I

1. diphosphate phosphohydrolase, EC 3.6.1.1
   H2O + PPi => 2 Phosphate + H+  (cytosol)
   Genes: 1598_._332_._peg_._1280
Subsystem: (aminomethyl)phosphonate degradation

1. CTP:ethanolamine-phosphate cytidylyltransferase, EC 2.7.7.14
   CTP + Ciliatine <=> PPi + H+ + CMPciliatine  (cytosol)
   Genes: 1598_._332_._peg_._432
Subsystem: Phosphonate and phosphinate metabolism

1. galactarate hydro-lyase (5-dehydro-4-deoxy-D-glucarate-forming), EC 4.2.1.42
   D-Mucic acid => H2O + 5-Dehydro-4-deoxy-D-glucarate  (cytosol)
   Genes: 1598_._332_._peg_._760
2. rxn07493, EC 2.7.7.-, 2.7.7.69
   Phosphate + H+ + GDP-L-galactose <=> GDP + L-Galactose 1-phosphate  (cytosol)
   Genes: 1598_._332_._peg_._1262
Subsystem: Ascorbate and aldarate metabolism

1. ATP:acetate phosphotransferase, EC 2.7.2.1, 2.7.2.15
   ATP + Acetate <=> ADP + Acetylphosphate  (cytosol)
   Genes: 1598_._332_._peg_._315
2. acetyl-CoA:phosphate acetyltransferase, EC 2.3.1.8
   Phosphate + Acetyl-CoA <=> CoA + Acetylphosphate  (cytosol)
   Genes: 1598_._332_._peg_._1630
Subsystem: Taurine and hypotaurine metabolism

1. 1D-myo-Inositol 1-phosphate phosphohydrolase, EC 3.1.3.25
   H2O + Inositol 1-phosphate => Phosphate + L-Inositol  (cytosol)
   Genes: 1598_._332_._peg_._31
2. 1D-myo-Inositol 4-phosphate phosphohydrolase, EC 3.1.3.25
   H2O + Inositol 4-phosphate => Phosphate + L-Inositol  (cytosol)
   Genes: 1598_._332_._peg_._31
Subsystem: Inositol phosphate metabolism

1. N-(D-1-carboxyethyl)-beta-alanine:NAD+ oxidoreductase (beta-alanine-forming), EC 1.5.1.26
   H2O + NAD + beta-Alanopine <=> NADH + Pyruvate + H+ + beta-Alanine  (cytosol)
   Genes: 1598_._332_._peg_._1265
Subsystem: pyruvate fermentation to opines

1. L-Citrulline N5-carbamoyldihydrolase, EC 3.5.1.20
   H2O + 2 H+ + Citrulline <=> CO2 + NH3 + Ornithine  (cytosol)
   Genes: 1598_._332_._peg_._812
Subsystem: L-proline biosynthesis II (from arginine)

1. UDP-N-acetyl-D-mannosamine:N-acetyl-beta-D-glucosaminyldiphosphoundecaprenol beta-1,4-N-acetylmannosaminyltransferase, EC 2.4.1.187
   UDP-N-acetyl-D-mannosamine + Undecaprenyl diphospho N-acetyl-glucosamine <=> UDP + N-Acetyl-beta-D-mannosaminyl-1,4-N-acetyl-D- glucosaminyldiphosphoundecaprenol  (cytosol)
   Genes: 1598_._332_._peg_._1001 or 1598_._332_._peg_._1620
Subsystem: poly(ribitol phosphate) wall teichoic acid biosynthesis I (B. subtilis)

1. rxn07312, EC 2.1.1.41
   S-Adenosyl-L-methionine + Cycloartenol <=> S-Adenosyl-homocysteine + H+ + 24-Methylenecycloartanol  (cytosol)
   Genes: 1598_._332_._peg_._1264
2. S-Adenosyl-L-methionine:zymosterol C-methyltransferase, EC 2.1.1.41
   S-Adenosyl-L-methionine + Zymosterol <=> S-Adenosyl-homocysteine + H+ + Fecosterol  (cytosol)
   Genes: 1598_._332_._peg_._1264
Subsystem: Steroid biosynthesis

1. sucrose:sucrose 1'-beta-D-fructosyltransferase, EC 2.4.1.99
   2 Sucrose <=> D-Glucose + 1F-beta-D-Fructosylsucrose  (cytosol)
   Genes: 1598_._332_._peg_._2108
Subsystem: fructan biosynthesis

1. glycerol transport in/out via diffusion reversible
   Glycerol [cytosol] <=> Glycerol [extracellular]
   Genes: 1598_._332_._peg_._2267
Subsystem: glycerol degradation I

1. ATP:3'-dephospho-CoA 5-triphosphoribosyltransferase, EC 2.4.2.52, 2.7.8.25
   ATP + Dephospho-CoA <=> Adenine + 2'-(5''-triphosphoribosyl)-3'-dephospho-CoA  (cytosol)
   Genes: 1598_._332_._peg_._1105
Subsystem: citrate lyase activation

1. rxn03762, EC 2.5.1.66
   L-Arginine + Glyceraldehyde3-phosphate <=> Phosphate + H+ + L-N2-(2-Carboxyethyl)arginine  (cytosol)
   Genes: 1598_._332_._peg_._1091 or 1598_._332_._peg_._1533
Subsystem: Clavulanic acid biosynthesis

1. Sedoheptulose 1,7-bisphosphate D-glyceraldehyde-3-phosphate-lyase, EC 4.1.2.-, 4.1.2.13
   Sedoheptulose 1,7-bisphosphate <=> Glycerone-phosphate + D-Erythrose4-phosphate  (cytosol)
   Genes: 1598_._332_._peg_._1540
2. D-fructose-6-phosphate D-erythrose-4-phosphate-lyase (adding phosphate; acetyl-phosphate-forming), EC 4.1.2.22
   Phosphate + D-fructose-6-phosphate => H2O + Acetylphosphate + D-Erythrose4-phosphate  (cytosol)
   Genes: 1598_._332_._peg_._2260
Subsystem: Carbon fixation in photosynthetic organisms

1. Acylamide aminohydrolase, EC 3.5.1.4
   H2O + Benzamide => NH3 + Benzoate  (cytosol)
   Genes: 1598_._332_._peg_._1067
Subsystem: Aminobenzoate degradation

1. (S)-3-Hydroxybutanoyl-CoA:NADP+ oxidoreductase, EC 1.1.1.157, 1.1.1.36
   NADP + 3-Hydroxybutanoyl-CoA <=> NADPH + 2 H+ + Acetoacetyl-CoA  (cytosol)
   Genes: 1598_._332_._peg_._940
Subsystem: acetyl-CoA fermentation to butanoate II

1. acetyl-CoA:acetoacetyl-CoA C-acetyltransferase (thioester-hydrolysing, carboxymethyl-forming), EC 2.3.3.10, 4.1.3.5
   H2O + Acetyl-CoA + Acetoacetyl-CoA => CoA + H+ + HMG-CoA  (cytosol)
   Genes: 1598_._332_._peg_._78
Subsystem: Synthesis and degradation of ketone bodies

1. D-glucose transport in via proton symport
   D-Glucose [extracellular] + H+ [extracellular] <=> D-Glucose [cytosol] + H+ [cytosol]
   Genes: 1598_._332_._peg_._1638
Subsystem: 1,3-propanediol biosynthesis (engineered)

1. rxn07261, EC 2.7.8.1
   CMP + 2 H+ + Plasmenylethanolamine <=> CDPethanolamine + 1-Alkenyl-2-acylglycerol  (cytosol)
   Genes: 1598_._332_._peg_._1337
2. CDPethanolamine:1-alkyl-2-acylglycerol ethanolaminephosphotransferase, EC 2.7.8.1
   CDPethanolamine + 1-Alkyl-2-acylglycerol <=> CMP + 2 H+ + 1-Alkyl-2-acylglycerophosphoethanolamine  (cytosol)
   Genes: 1598_._332_._peg_._1337
Subsystem: Ether lipid metabolism

1. ATP:lipoate adenylyltransferase, EC 2.7.7.63
   ATP + Lipoate <=> PPi + Lipoyl-AMP  (cytosol)
   Genes: 1598_._332_._peg_._2253
Subsystem: Lipoic acid metabolism

1. UDP galactose:undecaprenyl-phosphate galactose phosphotransferase, EC 2.7.8.6
   UDP-galactose + Undecaprenylphosphate <=> UMP + alpha-D-Galactosyl-diphosphoundecaprenol  (cytosol)
   Genes: 1598_._332_._peg_._495 or 1598_._332_._peg_._741
Subsystem: succinoglycan biosynthesis

1. GTP 7,8-8,9-dihydrolase, EC 3.5.4.16
   H2O + GTP => Formate + H+ + 7,8-Dihydroneopterin 3'-triphosphate  (cytosol)
   Genes: 1598_._332_._peg_._1372
2. 1,4-dihydroxy-2-naphthoate octaprenyltransferase, EC 2.5.1.74
   1-4-Dihydroxy-2-naphthoate + Farnesylfarnesylgeraniol => CO2 + PPi + 2-Demethylmenaquinol 8  (cytosol)
Subsystem: superpathway of chorismate metabolism

1. rxn03921, EC 1.2.1.-
   H2O + NAD + 1-Hydroxy-2-naphthaldehyde <=> NADH + 2 H+ + 1-Hydroxy-2-naphthoate  (cytosol)
   Genes: 1598_._332_._peg_._1307
2. 2-formylbenzoate:NAD+ oxidoreductase, EC 1.2.1.78
   H2O + NAD + o-Formylbenzoic acid <=> NADH + 2 H+ + Phthalate  (cytosol)
   Genes: 1598_._332_._peg_._1307
Subsystem: Polycyclic aromatic hydrocarbon degradation

1. 6-Amino-2-oxohexanoate cyclation
   2-Oxo-6-aminocaproate => H2O + H+ + delta1-Piperideine-2-carboxylate  (cytosol)
2. N2-(D-1-carboxylethyl)-L-lysine:NADP+ oxidoreductase (L-lysine-forming), EC 1.5.1.16
   H2O + NADP + Lysopine <=> NADPH + Pyruvate + L-Lysine + H+  (cytosol)
   Genes: 1598_._332_._peg_._1064 or 1598_._332_._peg_._2389
Subsystem: Lysine degradation

1. trans-3-Chloro-2-propene-1-ol:NAD+ oxidoreductase, EC 1.1.1.1
   NAD + trans-3-Chloro-2-propene-1-ol <=> NADH + H+ + 3-Chloroallyl aldehyde  (cytosol)
   Genes: 1598_._332_._peg_._1042 or 1598_._332_._peg_._1457 or 1598_._332_._peg_._1965 or 1598_._332_._peg_._882
2. cis-3-Chloro-2-propene-1-ol:NAD+ oxidoreductase, EC 1.1.1.1
   NAD + cis-3-Chloro-2-propene-1-ol <=> NADH + H+ + cis-3-Chloroallyl aldehyde  (cytosol)
   Genes: 1598_._332_._peg_._1042 or 1598_._332_._peg_._1457 or 1598_._332_._peg_._1965 or 1598_._332_._peg_._882
Subsystem: Chloroalkane and chloroalkene degradation

1. 5-O-(1-Carboxyvinyl)-3-phosphoshikimate phosphate-lyase (chorismate-forming), EC 4.2.3.5
   5-O--1-Carboxyvinyl-3-phosphoshikimate => Phosphate + Chorismate  (cytosol)
   Genes: 1598_._332_._peg_._1302
Subsystem: Phenylalanine, tyrosine and tryptophan biosynthesis

1. S-Adenosyl-L-methionine:5,7,4'-trihydroxyflavone 4'-O-methyltransferase, EC 2.1.1.75
   S-Adenosyl-L-methionine + Apigenin <=> S-Adenosyl-homocysteine + H+ + Acacetin  (cytosol)
   Genes: 1598_._332_._peg_._967
Subsystem: Flavone and flavonol biosynthesis

1. Farnesyl diphosphate:Isopentenyl diphosphate farnesyl cistransferase, EC 2.5.1.-
   Isopentenyldiphosphate + Farnesyldiphosphate => PPi + H+ + trans,trans,cis-Geranylgeranyl diphosphate  (cytosol)
   Genes: 1598_._332_._peg_._90
Subsystem: rubber biosynthesis

1. beta-alanyl-CoA ammonia-lyase (acryloyl-CoA-forming), EC 4.3.1.6
   beta-Alanyl-CoA <=> NH3 + Acrylyl-CoA  (cytosol)
   Genes: 1598_._332_._peg_._2078
2. L-aspartate 1-carboxy-lyase (beta-alanine-forming), EC 4.1.1.11, 4.1.1.15
   L-Aspartate + H+ => CO2 + beta-Alanine  (cytosol)
   Genes: 1598_._332_._peg_._2023
Subsystem: beta-Alanine metabolism

1. nitrite:NADP+ oxidoreductase, EC 1.7.1.2, 1.7.1.3
   H2O + NADP + Nitrite <=> NADPH + H+ + Nitrate  (cytosol)
   Genes: 1598_._332_._peg_._1189
Subsystem: Nitrogen metabolism

1. dimethylallyl-diphosphate:leachianone-G 2''-dimethylallyltransferase, EC 2.5.1.71
   DMAPP + Leachianone G <=> PPi + H+ + Sophoraflavanone G  (cytosol)
   Genes: 1598_._332_._peg_._400
Subsystem: sophoraflavanone G biosynthesis

1. rxn11040, EC 1.1.1.343, 1.1.1.44
   NAD + 6-Phospho-D-gluconate <=> NADH + CO2 + D-Ribulose5-phosphate  (cytosol)
   Genes: 1598_._332_._peg_._2281
Subsystem: heterolactic fermentation

1. F(1)-ATPase, EC 3.6.3.14, 7.1.2.2
   ADP [cytosol] + Phosphate [cytosol] + 4 H+ [extracellular] <=> H2O [cytosol] + ATP [cytosol] + 3 H+ [cytosol]
   Genes: 1598_._332_._peg_._1094 and 1598_._332_._peg_._1095 and 1598_._332_._peg_._1096 and 1598_._332_._peg_._1097
Subsystem: ATP biosynthesis

1. alanine racemase, EC 5.1.1.1
   L-Alanine <=> D-Alanine  (cytosol)
   Genes: 1598_._332_._peg_._1555 or (1598_._332_._peg_._2106 or 1598_._332_._peg_._816)
2. D-AlanineD-Alanine ligase (ADP-forming), EC 6.3.2.4
   ATP + 2 D-Alanine => ADP + Phosphate + H+ + Ala-Ala  (cytosol)
Subsystem: D-Alanine metabolism

1. (S)-malate hydro-lyase (fumarate-forming), EC 4.2.1.2
   L-Malate <=> H2O + Fumarate  (cytosol)
   Genes: 1598_._332_._peg_._1453
Subsystem: Citrate cycle (TCA cycle)

1. CTP:3-deoxy-D-manno-octulosonate cytidylyltransferase, EC 2.7.7.38
   CTP + KDO => PPi + H+ + CMP-KDO  (cytosol)
   Genes: 1598_._332_._peg_._91
Subsystem: Lipopolysaccharide biosynthesis

1. D-lactate dehydrogenase, EC 1.1.-.-, 1.1.2.4, 1.1.5.-
   D-Lactate + Ubiquinone-8 => Pyruvate + Ubiquinol-8  (cytosol)
   Genes: 1598_._332_._peg_._1166 or 1598_._332_._peg_._2209 or 1598_._332_._peg_._2266 or 1598_._332_._peg_._85
Subsystem: superpathway of methylglyoxal degradation

1. dihydronicotinamide adenine dinucleotide-coenzyme Q reductase, EC 1.6.5.2, 1.6.5.3, 1.6.5.9
   NADH + H+ + Ubiquinone-8 => NAD + Ubiquinol-8  (cytosol)
   Genes: 1598_._332_._peg_._264
Subsystem: aerobic respiration I (cytochrome c)

1. 2'-hydroxybiphenyl-2-sulfinate sulfohydrolase, EC 3.13.1.3
   H2O + 2'-Hydroxybiphenyl-2-sulfinate <=> Sulfite + 2-Biphenylol  (cytosol)
   Genes: 1598_._332_._peg_._1841
Subsystem: dibenzothiophene desulfurization

1. 3-Ketolactose galactohydrolase, EC 3.2.1.23
   H2O + 3-Ketolactose <=> beta-D-Glucose + 3-Keto-beta-D-galactose  (cytosol)
   Genes: 1598_._332_._peg_._2063
Subsystem: lactose degradation II

1. (3S)-3-Hydroxyacyl-CoA:NAD+ oxidoreductase, EC 1.1.1.35
   NAD + (Hydroxymethylphenyl)succinyl-CoA <=> NADH + H+ + Benzoylsuccinyl-CoA  (cytosol)
   Genes: 1598_._332_._peg_._940
Subsystem: Toluene degradation

1. violaxanthin-neoxanthin isomerase (epoxide-opening), EC 5.3.99.9
   Violaxanthin <=> Neoxanthin  (cytosol)
   Genes: 1598_._332_._peg_._1009 or 1598_._332_._peg_._990
2. violaxanthin-neoxanthin isomerase (epoxide-opening), EC 5.3.99.9
   9'-cis-Neoxanthin <=> 9-cis-Violaxanthin  (cytosol)
   Genes: 1598_._332_._peg_._1009 or 1598_._332_._peg_._990
Subsystem: Carotenoid biosynthesis

1. (Z)-phenylacetaldehyde-oxime hydro-lyase, EC 4.99.1.7
   (Z)-Phenylacetaldehyde oxime <=> H2O + Benzyl cyanide  (cytosol)
   Genes: 1598_._332_._peg_._1555
Subsystem: Cyanoamino acid metabolism

1. Trichloroethanol:NAD+ oxidoreductase, EC 1.1.1.1
   NADH + H+ + Chloral hydrate <=> H2O + NAD + Trichloroethanol  (cytosol)
   Genes: 1598_._332_._peg_._1042 or 1598_._332_._peg_._1457 or 1598_._332_._peg_._1965 or 1598_._332_._peg_._882
Subsystem: Metabolism of xenobiotics by cytochrome P450

1. CMP-N-acetylneuraminate:alpha-N-acetylneuraminyl-2,3-beta-D-galactoside alpha-2,8-N-acetylneuraminyltransferase, EC 2.4.99.8
   CMP-N-acetylneuraminate + GM3 <=> CMP + H+ + GD3  (cytosol)
   Genes: 1598_._332_._peg_._376
2. D-Galactosyl-N-acetyl-D-galactosaminyl-(N-acetylneuraminyl)-D- galactosyl-D-glucosylceramide galactohydrolase, EC 3.2.1.23
   H2O + GM1 <=> Galactose + GM2  (cytosol)
   Genes: 1598_._332_._peg_._2063
Subsystem: Glycosphingolipid biosynthesis - ganglio series

1. 2-Isopentenyl-diphosphate:ATP delta2-isopentenyltransferase, EC 2.5.1.-, 2.5.1.112
   ATP + DMAPP <=> PPi + H+ + Isopentenyl-ATP  (cytosol)
   Genes: 1598_._332_._peg_._1375
2. 2-Isopentenyl-diphosphate:ADP delta2-isopentenyltransferase, EC 2.5.1.-, 2.5.1.112
   ADP + DMAPP <=> PPi + H+ + Isopentenyl-ADP  (cytosol)
   Genes: 1598_._332_._peg_._1375
Subsystem: Zeatin biosynthesis

1. rxn04658, EC 1.2.1.-
   NADPH + H+ + N2-Acetyl-L-aminoadipyl-delta-phosphate => NADP + Phosphate + N2-Acetyl-L-aminoadipate semialdehyde  (cytosol)
   Genes: 1598_._332_._peg_._1307
Subsystem: L-lysine biosynthesis V

1. (2E,6E)-farnesyl-diphosphate lyase [(3E,6E)-alpha-farnesene-forming], EC 4.2.3.46
   Farnesyldiphosphate <=> PPi + H+ + alpha-Farnesene  (cytosol)
   Genes: 1598_._332_._peg_._1302
Subsystem: Sesquiterpenoid and triterpenoid biosynthesis

1. 5-fluorouridine monophosphate:diphosphate phospho-alpha-D-ribosyl-transferase, EC 2.4.2.10
   PRPP + 5-FU <=> PPi + 5-Fluorouridine monophosphate  (cytosol)
   Genes: 1598_._332_._peg_._985
2. 5'-deoxy-5-fluorocytidine aminohydrolase, EC 3.5.4.5
   H2O + H+ + 5'-Deoxy-5-fluorocytidine <=> NH3 + Doxifluridine  (cytosol)
   Genes: 1598_._332_._peg_._2186 or 1598_._332_._peg_._2187 or 1598_._332_._peg_._379
Subsystem: Drug metabolism - other enzymes

1. AMID5, EC 3.5.1.4
   H2O + Acrylamide => NH3 + Acrylate  (cytosol)
   Genes: 1598_._332_._peg_._1067
Subsystem: Styrene degradation

1. methyloxaloacetate carboxy-lyase (2-oxobutanoate-forming), EC 4.1.1.3
   CO2 + 2-Oxobutyrate <=> H+ + Methyloxaloacetate  (cytosol)
   Genes: 1598_._332_._peg_._1922
Subsystem: C5-Branched dibasic acid metabolism

1. 3,4-Dihydroxyphenylethyleneglycol:NAD+ oxidoreductase, EC 1.1.1.1
   NAD + 3,4-Dihydroxyphenylethyleneglycol <=> NADH + H+ + 3,4-Dihydroxymandelaldehyde  (cytosol)
   Genes: 1598_._332_._peg_._1042 or 1598_._332_._peg_._1457 or 1598_._332_._peg_._1965 or 1598_._332_._peg_._882
Subsystem: Tyrosine metabolism

1. ATP:Sedoheptulose 7-phosphate 1-phosphotransferase, EC 2.7.1.11
   ATP + Sedoheptulose7-phosphate <=> ADP + H+ + Sedoheptulose 1,7-bisphosphate  (cytosol)
   Genes: 1598_._332_._peg_._1362 or 1598_._332_._peg_._631 or 1598_._332_._peg_._884
Subsystem: sedoheptulose bisphosphate bypass

1. D-glucose-6-phosphate:NADP+ 1-oxidoreductase, EC 1.1.1.363, 1.1.1.49
   NADP + D-glucose-6-phosphate <=> NADPH + H+ + 6-phospho-D-glucono-1-5-lactone  (cytosol)
   Genes: 1598_._332_._peg_._2280
Subsystem: pentose phosphate pathway (oxidative branch) I

1. S-adenosyl-L-methionine:S-adenosyl-L-methionine 3-amino-3-carboxypropyltransferase, EC 2.5.1.43
   3 S-Adenosyl-L-methionine <=> 4 H+ + 3 5-Methylthioadenosine + Nicotianamine  (cytosol)
   Genes: 1598_._332_._peg_._1660
Subsystem: 2'-deoxymugineic acid phytosiderophore biosynthesis

1. D-Arabinonate hydro-lyase, EC 4.2.1.5
   D-Arabinonate <=> H2O + 2-Dehydro-3-deoxy-D-xylonate  (cytosol)
   Genes: 1598_._332_._peg_._1692
Subsystem: superpathway of pentose and pentitol degradation

1. (S)-3-methyl-2-oxopentanoate:NAD+ 2-oxidoreductase (CoA-methylbutanoylating), EC 1.2.1.-, 1.2.1.25
   NAD + CoA + 3MOP => NADH + CO2 + 2-Methylbutyryl-CoA  (cytosol)
Subsystem: L-isoleucine degradation I

1. UDP-N-acetyl-D-glucosamine:undecaprenyl-phosphate N-acetyl-D-glucosamine phosphotransferase, EC 2.7.8.33
   UDP-N-acetylglucosamine + Undecaprenylphosphate => UMP + Undecaprenyl diphospho N-acetyl-glucosamine  (cytosol)
Subsystem: enterobacterial common antigen biosynthesis